Slophii42_110 (maureencarey/paradigm): tRNA charging
Organism: an organism or community that the file does not name
20 reactions and 22 genes.
The model file names no subsystems; reactions are grouped by the subsystem or pathway that their identifiers have in BiGG, VMH, KEGG or MetaCyc, so a group may be only a fragment of its pathway.

reaction | equation | compartment | EC | gene rule | PMID
Alanyl-tRNA synthetase | L-Alanine + ATP + TRNA(Ala) -> L-Alanyl-tRNA(Ala) + AMP + Diphosphate | cytosol | 6.1.1.7 | SLOPH_119-t26_1-p1 | -
Arginyl-tRNA synthetase | L-Arginine + ATP + TRNA(Arg) -> AMP + L-Arginyl-tRNA(Arg) + Diphosphate | cytosol | 6.1.1.19 | SLOPH_135-t26_1-p1 | -
Aspartyl-tRNA synthetase | L-Aspartate + ATP + TRNA(Asp) -> AMP + L-Aspartyl-tRNA(Asp) + Diphosphate | cytosol | 6.1.1.23, 6.1.1.12 | SLOPH_147-t26_1-p1 | -
Lysyl-tRNA synthetase | ATP + L-Lysine + TRNA(Lys) -> AMP + L-Lysine-tRNA (Lys) + Diphosphate | cytosol | 6.1.1.6 | SLOPH_1334-t26_1-p1 or SLOPH_147-t26_1-p1 | -
Valyl-tRNA synthetase | ATP + TRNA(Val) + L-Valine -> AMP + Diphosphate + L-Valyl-tRNA(Val) | cytosol | 6.1.1.9 | SLOPH_1326-t26_1-p1 or SLOPH_2059-t26_1-p1 | -
Phenylalanyl-tRNA synthetase | ATP + L-Phenylalanine + TRNA(Phe) -> AMP + L-Phenylalanyl-tRNA(Phe) + Diphosphate | cytosol | 6.1.1.20 | (SLOPH_1427-t26_1-p1 and SLOPH_1428-t26_1-p1) or SLOPH_1428-t26_1-p1 | -
Cysteinyl-tRNA synthetase | ATP + L-Cysteine + TRNA(Cys) -> AMP + L-Cysteinyl-tRNA(Cys) + Diphosphate | cytosol | 6.1.1.15, 6.1.1.16 | SLOPH_250-t26_1-p1 | -
Leucyl-tRNA synthetase | ATP + L-Leucine + TRNA(Leu) -> AMP + L-Leucyl-tRNA(Leu) + Diphosphate | cytosol | 6.1.1.4 | SLOPH_1326-t26_1-p1 | -
Methionyl-tRNA synthetase | ATP + L-Methionine + TRNA(Met) -> AMP + L-Methionyl-tRNA (Met) + Diphosphate | cytosol | 6.1.1.10 | SLOPH_1348-t26_1-p1 or SLOPH_2000-t26_1-p1 | -
Threonyl-tRNA synthetase | ATP + L-Threonine + TRNA(Thr) -> AMP + Diphosphate + L-Threonyl-tRNA(Thr) | cytosol | 6.1.1.3 | SLOPH_1488-t26_1-p1 or SLOPH_1949-t26_1-p1 | -
Tryptophanyl-tRNA synthetase | ATP + TRNA(Trp) + L-Tryptophan -> AMP + Diphosphate + L-Tryptophanyl-tRNA(Trp) | cytosol | 6.1.1.2 | SLOPH_2006-t26_1-p1 | -
Asparaginyl-tRNA synthetase | L-Asparagine + ATP + TRNA Asn C10H17O10PR2 -> AMP + L-Asparaginyl-tRNA(Asn) + Diphosphate | cytosol | 6.1.1.22 | SLOPH_143-t26_1-p1 | -
Glutaminyl-tRNA synthetase | ATP + L-Glutamine + TRNA(Gln) -> AMP + L-Glutaminyl-tRNA(Gln) + Diphosphate | cytosol | 6.1.1.18 | SLOPH_393-t26_1-p1 or SLOPH_394-t26_1-p1 | -
Glycyl-tRNA synthetase | ATP + Glycine + TRNA(Gly) -> AMP + Glycyl-tRNA(Gly) + Diphosphate | cytosol | 6.1.1.14 | SLOPH_404-t26_1-p1 | -
Histidyl-tRNA synthetase | ATP + L-Histidine + TRNA(His) -> AMP + L-Histidyl-tRNA(His) + Diphosphate | cytosol | 6.1.1.21 | SLOPH_424-t26_1-p1 | -
Isoleucyl-tRNA synthetase | ATP + L-Isoleucine + TRNA(Ile) -> AMP + L-Isoleucyl-tRNA(Ile) + Diphosphate | cytosol | 6.1.1.5 | SLOPH_1233-t26_1-p1 | -
Prolyl-tRNA synthetase | ATP + L-Proline + TRNA(Pro) -> AMP + Diphosphate + L-Prolyl-tRNA(Pro) | cytosol | 6.1.1.15 | SLOPH_1488-t26_1-p1 | -
Seryl-tRNA synthetase | ATP + L-Serine + TRNA(Ser) -> AMP + Diphosphate + L-Seryl-tRNA(Ser) | cytosol | 6.1.1.11 | SLOPH_1639-t26_1-p1 | -
Tyrosyl-tRNA synthetase | ATP + TRNA(Tyr) + L-Tyrosine -> AMP + Diphosphate + L-Tyrosyl-tRNA(Tyr) | cytosol | 6.1.1.1 | SLOPH_2012-t26_1-p1 | -
Seryl-tRNA synthetase (selenocystein) | ATP + L-Serine + TRNA(SeCys) -> AMP + Diphosphate + L-Seryl-tRNA(Sec) | cytosol | 6.1.1.11 | - | -

Genes: SLOPH_119-t26_1-p1, SLOPH_135-t26_1-p1, SLOPH_147-t26_1-p1, SLOPH_1334-t26_1-p1, SLOPH_1326-t26_1-p1, SLOPH_2059-t26_1-p1, SLOPH_1427-t26_1-p1, SLOPH_1428-t26_1-p1, SLOPH_250-t26_1-p1, SLOPH_1348-t26_1-p1, SLOPH_2000-t26_1-p1, SLOPH_1488-t26_1-p1, SLOPH_1949-t26_1-p1, SLOPH_2006-t26_1-p1, SLOPH_143-t26_1-p1, SLOPH_393-t26_1-p1, SLOPH_394-t26_1-p1, SLOPH_404-t26_1-p1, SLOPH_424-t26_1-p1, SLOPH_1233-t26_1-p1, SLOPH_1639-t26_1-p1, SLOPH_2012-t26_1-p1